One subsystem of Path2Models BMID000000141660, a genome-scale metabolic model of Staphylococcus aureus (strain COL): 2 reactions and 3 genes.
The model assigns no subsystems; reactions are grouped by the KEGG pathway of their KEGG reaction, so a group may be only a fragment of its pathway. Arrows are two-way because the pipeline did not curate directions.

1. acetyl-CoA:acetoacetyl-CoA C-acetyltransferase (thioester-hydrolysing, carboxymethyl-forming), EC 2.3.3.10, 4.1.3.5
   H(+) + CoA + (3S)-3-hydroxy-3-methylglutaryl-CoA(5-) ⇌ acetoacetyl-CoA(4-) + H2O + acetyl-CoA(4-)  (intracellular)
   Genes: SACOL2561
   KEGG R01978

2. Acetyl-CoA:acetyl-CoA C-acetyltransferase, EC 2.3.1.16, 2.3.1.9
   CoA + acetoacetyl-CoA(4-) ⇌ 2 acetyl-CoA(4-)  (intracellular)
   Genes: SACOL0426 or SACOL0622
   KEGG R00238

Subsystem: Synthesis and degradation of ketone bodies